One subsystem of AGORA2 Salmonella enterica subsp enterica serovar Typhimurium str STm2, a genome-scale metabolic model of Salmonella enterica subsp enterica serovar Typhimurium str STm2, version 2.01: 14 reactions and 15 genes.

1. 3,4-Dihydroxy-2-butanone-4-phosphate synthase, EC 4.1.99.12
   D-ribulose 5-phosphate(2-) → 3,4-dihydroxy-2-butanone 4-phosphate + Formate + H+  (cytosol)
   Genes: 1218144.3.3291_6.peg
   MetaNetX MNXR26412

2. riboflavin synthase, EC 2.5.1.9
   4-(1-D-Ribitylamino)-5-aminouracil + 3,4-dihydroxy-2-butanone 4-phosphate → 6,7-Dimethyl-8-(1-D-ribityl)lumazine + 2 H2O + phosphate  (cytosol)
   Genes: 1218144.3.467_8.peg
   MetaNetX MNXR82301

3. riboflavin synthase, EC 2.5.1.9
   2 6,7-Dimethyl-8-(1-D-ribityl)lumazine → 4-(1-D-Ribitylamino)-5-aminouracil + Riboflavin  (cytosol)
   Genes: 1218144.3.1441_10.peg
   MetaNetX MNXR84099

4. CTP:riboflavin 5-phosphotransferase
   CTP + Riboflavin ⇌ CDP + FMN + H+  (cytosol)
   Genes: WP_000706459.1

5. FMN Adenylyltransferase, EC 2.7.7.2
   ATP + FMN + H+ → FAD + Diphosphate  (cytosol)
   Genes: 1218144.3.51_19_17.peg
   Rhea 17240; KEGG R00161; MetaNetX MNXR95501

6. Riboflavin Kinase, EC 2.7.1.26
   ATP + Riboflavin → ADP + FMN + H+  (cytosol)
   Genes: 1218144.3.51_19_17.peg
   KEGG R00549; MetaNetX MNXR103429

7. diaminohydroxyphosphoribosylaminopryrimidine deaminase (25drapp), EC 3.5.4.26
   2,5-Diamino-6-(ribosylamino)-4-(3H)-pyrimidinone 5-phosphate + H2O + H+ → 5-Amino-6-(5-phosphoribosylamino)uracil + Ammonium  (cytosol)
   Genes: 1218144.3.466_2_5.peg

8. 5-amino-6-(5-phosphoribosylamino)uracil reductase, EC 1.1.1.193
   5-Amino-6-(5-phosphoribosylamino)uracil + H+ + NADPH → 5-Amino-6-(5-phosphoribitylamino)uracil + NADP+  (cytosol)
   Genes: 1218144.3.466_2_5.peg
   MetaNetX MNXR745

9. pyrimidine phosphatase, EC 3.1.3.-
   5-Amino-6-(5-phosphoribitylamino)uracil + H2O → 4-(1-D-Ribitylamino)-5-aminouracil + phosphate  (cytosol)
   MetaNetX MNXR4352

10. Ferroxidase, EC 1.16.3.1
   4 Fe2+ + 4 H+ + O2 → 4 Fe3+ + 2 H2O  (cytosol)
   Genes: B572_RS16110
   MetaNetX MNXR2250

11. GTP cyclohydrolase II, EC 3.5.4.25
   GTP + 3 H2O → 2,5-Diamino-6-hydroxy-4-(5-phosphoribosylamino)-pyrimidine + Formate + 2 H+ + Diphosphate  (cytosol)
   Genes: 1218144.3.1771.peg
   MetaNetX MNXR2835

12. diaminohydroxyphosphoribosylaminopyrimidine deaminase, EC 3.5.4.26
   2,5-Diamino-6-hydroxy-4-(5-phosphoribosylamino)-pyrimidine + H2O + H+ → 5-Amino-6-(5-phosphoribosylamino)uracil + Ammonium  (cytosol)
   Genes: B572_RS01780 and B572_RS01780
   MetaNetX MNXR82287

13. GTP diphosphokinase, EC 2.7.6.5
   ATP + GTP → AMP + Guanosine 3-diphosphate 5-triphosphate + H+  (cytosol)
   Genes: B572_RS14220 or B572_RS03630
   MetaNetX MNXR69192

14. 5-Nucleotidase (dTMP), EC 3.1.3.35, 3.1.3.5, 3.1.3.89
   H2O + NMN → phosphate + N-Ribosylnicotinamide  (cytosol)
   Genes: (B572_RS05875 or B572_RS15525 or B572_RS01355) or B572_RS19570
   MetaNetX MNXR15016

Subsystem: Vitamin B2 metabolism